Amino acids and related molecules in an organism or community that the file does not name
Subsystem of SRR9206317.asm1 (Gibbons-Lab/2021_microbiome_course_data), a genome-scale metabolic model of an organism or community that the file does not name. It holds 13 reactions and 12 genes.
The model file names no subsystems; reactions are grouped by the subsystem or pathway that their identifiers have in BiGG, VMH, KEGG or MetaCyc, so a group may be only a fragment of its pathway.

1. Dihydroxy acid dehydratase  2 3 dihydroxy 3 methylpentanoate
   (R)-2,3-Dihydroxy-3-methylpentanoate -> R 2 Oxo 3 methylpentanoate + H2O  (cytosol)
   Genes: k141_20_32

2. Isoleucine dehydrogenase, EC 1.4.1.20, 1.4.1.9
   H2O + L-Isoleucine + NAD+ <-> R 2 Oxo 3 methylpentanoate + H+ + NADH + Ammonium  (cytosol)

3. Imidazole glycerol 3 phosphate synthase, EC 2.4.2.-, 4.1.3.-
   L-Glutamine + 5-[(5-phospho-1-deoxyribulos-1-ylamino)methylideneamino]-1-(5-phosphoribosyl)imidazole-4-carboxamide -> 5-Amino-1-(5-Phospho-D-ribosyl)imidazole-4-carboxamide + D-erythro-1-(Imidazol-4-yl)glycerol 3-phosphate + L-Glutamate + H+  (cytosol)
   Genes: k141_22_34 or (k141_22_32 and k141_22_34)

4. Imidazoleglycerol phosphate dehydratase, EC 4.2.1.19
   D-erythro-1-(Imidazol-4-yl)glycerol 3-phosphate -> H2O + 3-(Imidazol-4-yl)-2-oxopropyl phosphate  (cytosol)
   Genes: k141_22_31

5. Histidinol phosphate transaminase, EC 2.6.1.9
   L-Glutamate + 3-(Imidazol-4-yl)-2-oxopropyl phosphate <-> 2-Oxoglutarate + L-Histidinol phosphate  (cytosol)
   Genes: k141_22_30

6. Ornithine transaminase, EC 2.6.1.13
   2-Oxoglutarate + L Ornithine -> L-Glutamate 5-semialdehyde + L-Glutamate  (cytosol)
   Genes: k141_6_287

7. Imidazolonepropionase, EC 3.5.2.7
   4-Imidazolone-5-propanoate + H2O -> N-Formimidoyl-L-glutamate  (cytosol)
   Genes: k141_43_16

8. Ornithine carbamoyltransferase, EC 2.1.3.3
   Carbamoyl phosphate + L Ornithine <-> L-Citrulline + H+ + Phosphate  (cytosol)
   Genes: k141_0_3

9. Phosphoribosyl AMP cyclohydrolase, EC 3.5.4.19
   H2O + 1-(5-Phosphoribosyl)-AMP -> 1-(5-Phosphoribosyl)-5-[(5-phosphoribosylamino)methylideneamino]imidazole-4-carboxamide  (cytosol)
   Genes: k141_22_35

10. Tryptophanase  L cysteine, EC 4.4.1.1, 4.4.1.28, 4.4.1.8
   L-Cysteine + H2O -> Hydrogen sulfide + Ammonium + Pyruvate  (cytosol)
   Genes: k141_59_126

11. 2 keto 4 methylthiobutyrate transamination
   2-keto-4-methylthiobutyrate + L-Aspartate -> L-Methionine + Oxaloacetate  (cytosol)
   Genes: k141_43_40

12. L methionine S oxide reductase  H2O2
   Hydrogen peroxide + L-Methionine -> H2O + L Methionine S oxide  (cytosol)
   Genes: k141_43_17

13. L methionine S oxide reductase  trdrd, EC 1.8.4.13, 1.8.4.14
   L Methionine S oxide + Reduced thioredoxin -> H2O + L-Methionine + Oxidized thioredoxin  (cytosol)
   Genes: k141_43_17